Riboflavin metabolism in an organism or community that the file does not name
Subsystem of ModelinRefCondition_mgdg181_c (bgoli/cbmpy-dev), a genome-scale metabolic model of an organism or community that the file does not name. It holds 3 reactions.
The model file names no subsystems; reactions are grouped by the subsystem or pathway that their identifiers have in BiGG, VMH, KEGG or MetaCyc, so a group may be only a fragment of its pathway.

1. acid phosphatase (FMN), EC 3.1.3.102, 3.1.3.2
   H2O + FMN → Phosphate + Riboflavin  (cytosol)

2. GTP cyclohydrolase II
   3 H2O + GTP → 2 H+ + Diphosphate + Formate + 2,5-Diamino-6-hydroxy-4-(5'-phosphoribosylamino)-pyrimidine  (cytosol)

3. diaminohydroxyphosphoribosylaminopyrimidine deaminase
   H+ + H2O + 2,5-Diamino-6-hydroxy-4-(5'-phosphoribosylamino)-pyrimidine → Ammonium + 5-Amino-6-(5'-phosphoribosylamino)uracil  (cytosol)